Transport, Outer Membrane in an organism or community that the file does not name
Subsystem of SRR9222194.asm1 (Gibbons-Lab/2021_microbiome_course_data), a genome-scale metabolic model of an organism or community that the file does not name. It holds 42 reactions and 11 genes.
The model file names no subsystems; reactions are grouped by the subsystem or pathway that their identifiers have in BiGG, VMH, KEGG or MetaCyc, so a group may be only a fragment of its pathway.

- 1,4-alpha-D-glucan [extracellular space] → 1,4-alpha-D-glucan [periplasm]. 1,4-alpha-D-glucan transport via diffusion (extracellular to periplasm) irreversible (EC 2.4.1.161), no gene assigned. MetaNetX MNXR94694.
- 2,5-diketo-D-gluconate [extracellular space] ⇌ 2,5-diketo-D-gluconate [periplasm]. 2 5 diketo D gluconate transport via diffusion  extracellular to periplasm, no gene assigned.
- 3-Methylbutanoic acid [extracellular space] ⇌ 3-Methylbutanoic acid [periplasm]. 3-methylbutanoic acid transport via diffusion (extracellular to periplasm), no gene assigned. MetaNetX MNXR94918.
- 4-Hydroxybenzoate [extracellular space] ⇌ 4-Hydroxybenzoate [periplasm]. 4-Hydroxybenzoate transport (extracellular), no gene assigned. MetaNetX MNXR95013.
- 4 Oxopentanoate [extracellular space] ⇌ 4 Oxopentanoate [periplasm]. 4 Oxopentanoate transport via diffusion, no gene assigned.
- Ampicillin [extracellular space] ⇌ Ampicillin [periplasm]. Ampicilin transport  extracellular, no gene assigned.
- Chloramphenicol [periplasm] + H+ [periplasm] → Chloramphenicol [extracellular space] + H+ [cytosol]. Chloramphenicol transport via TolC system, encoded by k141_681_340 or (k141_422_33 and k141_747_13) or (k141_747_13 and k141_795_257) or (k141_422_33 and k141_747_13 and k141_795_256). MetaNetX MNXR96809.
- Carbon monoxide [extracellular space] ⇌ Carbon monoxide [periplasm]. Co transport via diffusion (extracellular to periplasm), spontaneous (no gene). MetaNetX MNXR96863.
- Deoxyadenosine [extracellular space] ⇌ Deoxyadenosine [periplasm]. Deoxyadenosine transport via diffusion (extracellular to periplasm), no gene assigned. MetaNetX MNXR97081.
- Deoxycytidine [extracellular space] ⇌ Deoxycytidine [periplasm]. Deoxycytidine transport via diffusion (extracellular to periplasm), no gene assigned. MetaNetX MNXR97208.
- Doxorubicin [periplasm] + H+ [periplasm] → Doxorubicin [extracellular space] + H+ [cytosol]. Doxorubicin transport via TolC system, encoded by (k141_422_33 and k141_747_13) or (k141_747_13 and k141_795_257). MetaNetX MNXR97761.
- Deoxyuridine [extracellular space] ⇌ Deoxyuridine [periplasm]. Deoxyuridine transport via diffusion (extracellular to periplasm), no gene assigned. MetaNetX MNXR97819.
- Fe(III)dicitrate [extracellular space] + H+ [periplasm] → Fe(III)dicitrate [periplasm] + H+ [cytosol]. Ferric-dicitrate transport via ton system (extracellular), encoded by k141_212_42 or k141_798_38. MetaNetX MNXR99509.
- Fe-enterobactin [extracellular space] + H+ [periplasm] → Fe-enterobactin [periplasm] + H+ [cytosol]. Fe-enterobactin transport via ton system (extracellular), encoded by k141_375_23 or k141_798_35 or k141_810_10. MetaNetX MNXR99549.
- Fusidic acid [periplasm] + H+ [periplasm] → Fusidic acid [extracellular space] + H+ [cytosol]. Fusidic acid transport via TolC system, encoded by (k141_422_33 and k141_747_13) or (k141_747_13 and k141_795_257). MetaNetX MNXR99718.
- Heptanoate [extracellular space] → Heptanoate [periplasm]. Heptanoate transport via diffusion  extracellular to periplasm, no gene assigned.
- Indole 3 acetate [periplasm] ⇌ Indole 3 acetate [extracellular space]. Indole 3 acetate transport  exterior, no gene assigned.
- Maltose [extracellular space] → Maltose [periplasm]. MaltoseMaltotriose transport via diffusion (extracellular to periplasm) irreversible, no gene assigned. Rhea 33171, 33172; MetaNetX MNXR101364.
- M-Xylene [extracellular space] ⇌ M-Xylene [periplasm]. M xylene  outer membrane porin transport, no gene assigned. MetaNetX MNXR101794.
- Nitrogen [extracellular space] ⇌ Nitrogen [periplasm]. Nitrogen exchange, diffusion (extra-organism to periplasm), no gene assigned. MetaNetX MNXR101799.
- 7 Phenylheptanoic acid [extracellular space] → 7 Phenylheptanoic acid [periplasm]. 7 Phenylheptanoic acid transport via diffusion  extracellular to periplasm, no gene assigned.
- 6 Phenylhexanoic acid [extracellular space] → 6 Phenylhexanoic acid [periplasm]. 6 Phenylhexanoic transport via diffusion  extracellular to periplasm, no gene assigned.
- H+ [periplasm] + Protoheme [extracellular space] → H+ [cytosol] + Protoheme [periplasm]. Heme ton dependend transport system  extracellular to periplasm, encoded by k141_798_46.
- 8 Phenyloctanoic acid [extracellular space] → 8 Phenyloctanoic acid [periplasm]. 8 Phenyloctanoic acid transport via diffusion  extracellular to periplasm, no gene assigned.
- 5 phenylvaleric acid [extracellular space] → 5 phenylvaleric acid [periplasm]. 5 Phenylvaleric acid transport via diffusion  extracellular to periplasm, no gene assigned.
- Pentanoate [extracellular space] ⇌ Pentanoate [periplasm]. Pentanoate transport via diffusion (extracellular to periplasm), no gene assigned. MetaNetX MNXR103320.
- P-methyltoluene [extracellular space] ⇌ P-methyltoluene [periplasm]. P xylene  outer membrane porin transport, no gene assigned. MetaNetX MNXR103388.
- 3 Hydroxy 4Z decenic acid [periplasm] ⇌ 3 Hydroxy 4Z decenic acid [extracellular space]. R 3 Hydroxy acid transport diffusion C101  extracellular to periplasm, no gene assigned.
- 3 Hydroxypentanoic acid [periplasm] ⇌ 3 Hydroxypentanoic acid [extracellular space]. R 3 Hydroxy acid transport diffusion C50  extracellular to periplasm, no gene assigned.
- 3 hydroxyheptanoic acid [periplasm] ⇌ 3 hydroxyheptanoic acid [extracellular space]. R 3 Hydroxy acid transport diffusion C70  extracellular to periplasm, no gene assigned.
- 3 Hydroxy 5 phenylpentanoic acic [periplasm] ⇌ 3 Hydroxy 5 phenylpentanoic acic [extracellular space]. R 3 Hydroxyphenyl acid transport diffusion C50  extracellularperiplasm, no gene assigned.
- 3 Hydroxy 6 phenylhexanoic acid [periplasm] ⇌ 3 Hydroxy 6 phenylhexanoic acid [extracellular space]. R 3 Hydroxyphenyl acid transport diffusion C60  extracellularperiplasm, no gene assigned.
- 3 Hydroxy 7 phenylheptanoic acid [periplasm] ⇌ 3 Hydroxy 7 phenylheptanoic acid [extracellular space]. R 3 Hydroxyphenyl acid transport diffusion C70  extracellularperiplasm, no gene assigned.
- 3 Hydroxy 8 phenyloctanoic acid [periplasm] ⇌ 3 Hydroxy 8 phenyloctanoic acid [extracellular space]. R 3 Hydroxyphenyl acid transport diffusion C80  extracellularperiplasm, no gene assigned.
- H+ [periplasm] + Salmochelin-S4-Fe-III [extracellular space] → H+ [cytosol] + Salmochelin-S4-Fe-III [periplasm]. Salmochelin S4 Fe III transport via ton system extracellular, encoded by k141_375_23 or k141_798_35 or k141_810_10. MetaNetX MNXR104258.
- H+ [periplasm] + Siroheme [extracellular space] → H+ [cytosol] + Siroheme [periplasm]. Siroheme ton dependend transport system  extracellular to periplasm, encoded by k141_798_46.
- 2 4 6 Trinitrotoluene [extracellular space] → 2 4 6 Trinitrotoluene [periplasm]. Trinitrotoluene transport via diffusion  extracellular to periplasm  irreversible, no gene assigned.
- Toluene [extracellular space] ⇌ Toluene [periplasm]. Toluene  outer membrane porin transport, no gene assigned. MetaNetX MNXR104917.
- H+ [periplasm] + Tetracycline [periplasm] → H+ [cytosol] + Tetracycline [extracellular space]. Tetracycline transport via TolC system, encoded by k141_681_340 or (k141_422_33 and k141_747_13) or (k141_747_13 and k141_795_257) or (k141_422_33 and k141_747_13 and k141_795_256). MetaNetX MNXR104977.
- Uridine [extracellular space] ⇌ Uridine [periplasm]. Uridine transport via diffusion (extracellular to periplasm), no gene assigned. MetaNetX MNXR105165.
- Novobiocin [extracellular space] ⇌ Novobiocin [periplasm]. Novobiocin transport via diffusion (extracellular to periplasm), spontaneous (no gene). Rhea 35175, 35176; MetaNetX MNXR102008.
- H+ [periplasm] + Novobiocin [periplasm] → H+ [cytosol] + Novobiocin [extracellular space]. Novobiocin transport via TolC system, encoded by (k141_422_33 and k141_747_13) or (k141_747_13 and k141_795_257). MetaNetX MNXR102009.

Genes: k141_681_340, k141_422_33, k141_747_13, k141_795_257, k141_795_256, k141_212_42, k141_798_38, k141_375_23, k141_798_35, k141_810_10, k141_798_46